new_model_v2 (LewisLabUCSD/celegans_reconciliation): Inositol phosphate metabolism
Organism: an organism or community that the file does not name
24 reactions and 31 genes.

- CDP diacylglycerol + myo-Inositol <=> H+ + CMP + Phosphatidylinositol in the cytosol. CDP-diacylglycerol:myo-inositol 3-phosphatidyltransferase, encoded by Y46G5A.5.
- ATP + Phosphatidylinositol => ADP + H+ + 1-phosphatidyl-1D-myo-inositol 4-phosphate in the cytosol. ATP:1-Phosphatidyl-1D-myo-inositol 4-phosphotransferase, encoded by (C56A3.8 or ZC8.6) or (Y75B8A.24 or F35H12.4).
- ATP + 1-phosphatidyl-1D-myo-inositol 4-phosphate => ADP + H+ + 1-phosphatidyl-1D-myo-inositol 3,4-bisphosphate in the cytosol. ATP:1-phosphatidyl-1D-myo-inositol-4-phosphate 3-phosphotransferase, encoded by F39B1.1 or Y110A7A.10.
- H2O + 1-phosphatidyl-1D-myo-inositol 3,4-bisphosphate => Phosphate + 1-phosphatidyl-1D-myo-inositol 3-phosphate in the cytosol. 1-phosphatidyl-1D-myo-inositol-3,4-bisphosphate 4-phosphohydrolase, encoded by R01H10.7.
- 1-phosphatidyl-1D-myo-inositol 3-phosphate => in the cytosol. 1-Phosphatidyl-1D-myo-inositol 3-phosphate demand, encoded by NA.
- 1-phosphatidyl-1D-myo-inositol 3,4-bisphosphate => in the cytosol. 1-Phosphatidyl-1D-myo-inositol 3,4-bisphosphate demand, encoded by NA.
- ATP + 1-phosphatidyl-1D-myo-inositol 4-phosphate => ADP + H+ + 1- phosphatidyl-1D-myo-inositol 4,5-bisphosphate in the cytosol. ATP:1-phosphatidyl-1D-myo-inositol-4-phosphate 5-phosphotransferase, encoded by F55A12.3 or VF11C1L.1.
- H2O + 1- phosphatidyl-1D-myo-inositol 4,5-bisphosphate => Phosphate + 1-phosphatidyl-1D-myo-inositol 4-phosphate in the cytosol. Phosphatidyl-myo-inositol-4,5-bisphosphate 4-phosphohydrolase, encoded by T25B9.10 or C16C2.3 or JC8.10.
- ATP + 1- phosphatidyl-1D-myo-inositol 4,5-bisphosphate => ADP + H+ + 1-phosphatidyl-1D-myo-inositol 3,4,5-trisphosphate in the cytosol. ATP:1-phosphatidyl-1D-myo-inositol-4,5-bisphosphate 3-phosphotransferase, encoded by B0334.8 or Y110A7A.10.
- H2O + 1-phosphatidyl-1D-myo-inositol 3,4,5-trisphosphate => Phosphate + 1- phosphatidyl-1D-myo-inositol 4,5-bisphosphate in the cytosol. phosphatidylinositol-3,4,5-trisphosphate 3-phosphatase, encoded by T07A9.6.
- H2O + 1- phosphatidyl-1D-myo-inositol 4,5-bisphosphate => H+ + diacylglycerol (phospholipids) + 1D-myo-Inositol 1,4,5-trisphosphate in the cytosol. 1-Phosphatidyl-1D-myo-inositol-4,5-bisphosphate inositoltrisphosphohydrolase, encoded by F31B12.1 or Y75B12B.6 or T01E8.3 or R05G6.8 or B0348.4.
- H2O + 1D-myo-Inositol 1,4,5-trisphosphate => Phosphate + 1D-myo-Inositol 1,4-bisphosphate in the cytosol. D-myo-Inositol-1,4,5-trisphosphate 5-phosphohydrolase, encoded by C01B10.3 or C09B8.1.
- H2O + 1D-myo-Inositol 1,4-bisphosphate => Phosphate + 1D-myo-Inositol 4-phosphate in the cytosol. inositol-1,4-bisphosphate 1-phosphatase, encoded by ND.
- H2O + 1D-myo-Inositol 4-phosphate => Phosphate + myo-Inositol in the cytosol. 1D-myo-Inositol 4-phosphate phosphohydrolase, encoded by F13G3.5 or Y6B3B.5.
- 2 ATP + 1D-myo-Inositol 1,4,5-trisphosphate <=> 2 ADP + 2 H+ + 1D-myo-Inositol 1,3,4,5,6-pentakisphosphate in the cytosol. ATP:1D-myo-inositol-1,4,5-trisphosphate 3,6-phosphotransferase, encoded by ZK795.1.
- 1D-myo-Inositol 1,3,4,5,6-pentakisphosphate => in the cytosol. Inositol 1,3,4,5,6-pentakisphosphate demand., encoded by NA.
- ATP + 1D-myo-Inositol 1,4,5-trisphosphate <=> ADP + H+ + 1D-myo-Inositol 1,3,4,5-tetrakisphosphate in the cytosol. ATP:1D-myo-inositol-1,4,5-trisphosphate 3-phosphotransferase, encoded by C46H11.4.
- H2O + 1D-myo-Inositol 1,3,4,5-tetrakisphosphate => Phosphate + 1D-myo-Inositol 1,3,4-trisphosphate in the cytosol. D-myo-Inositol 1,3,4,5-tetrakisphosphate 5-phosphohydrolase, encoded by C01B10.3 or C09B8.1.
- 1D-myo-Inositol 1,3,4-trisphosphate => in the cytosol. Inositol 1,3,4-trisphosphate demand, encoded by NA.
- H2O + 1- phosphatidyl-1D-myo-inositol 4,5-bisphosphate => Phosphate + 1-phosphatidyl-1D-myo-inositol 5-phosphate in the cytosol. 1-phosphatidyl-1D-myo-inositol-4,5-bisphosphate 4-phosphohydrolase, encoded by Y71H2AM.2.
- ATP + 1-phosphatidyl-1D-myo-inositol 5-phosphate => ADP + H+ + 1- phosphatidyl-1D-myo-inositol 4,5-bisphosphate in the cytosol. ATP:1-phosphatidyl-1D-myo-inositol-5-phosphate 4-phosphotransferase, encoded by Y48G9A.8.
- ATP + Phosphatidylinositol => ADP + H+ + 1-phosphatidyl-1D-myo-inositol 3-phosphate in the cytosol. ATP:1-phosphatidyl-1D-myo-inositol 3-phosphotransferase, encoded by B0025.1 or Y110A7A.10.
- H2O + Phosphatidylinositol => H+ + diacylglycerol (phospholipids) + 1D-myo-Inositol 1-phosphate in the cytosol. phosphatidylinositol phospholipase C, encoded by F31B12.1 or Y75B12B.6 or T01E8.3 or R05G6.8 or B0348.4.
- H2O + 1D-myo-Inositol 1-phosphate => Phosphate + myo-Inositol in the cytosol. 1D-myo-Inositol 1-phosphate phosphohydrolase, encoded by F13G3.5 or Y6B3B.5.